Inositol phosphate metabolism in Buchnera aphidicola subsp. Acyrthosiphon pisum (strain LL01)
Subsystem of Path2Models BMID000000140757, a genome-scale metabolic model of Buchnera aphidicola subsp. Acyrthosiphon pisum (strain LL01). It holds 4 reactions and 3 genes.
The model assigns no subsystems; reactions are grouped by the KEGG pathway of their KEGG reaction, so a group may be only a fragment of its pathway. Arrows are two-way because the pipeline did not curate directions.

1. D-glyceraldehyde-3-phosphate aldose-ketose-isomerase (MNXR5115_i), EC 5.3.1.1
   glycerone phosphate <=> D-glyceraldehyde 3-phosphate  (intracellular)
   Genes: CWO_01600 or MetaCyc_BU307_MONOMER

2. 1D-myo-Inositol 4-phosphate phosphohydrolase (MNXR3547_i), EC 3.1.3.25
   H2O + 1D-myo-inositol 4-phosphate(2-) <=> myo-inositol + phosphate  (intracellular)
   Genes: CWO_01490

3. 1D-myo-Inositol 3-phosphate phosphohydrolase (MNXR3546_i), EC 3.1.3.25
   H2O + 1D-myo-inositol 3-phosphate(2-) <=> myo-inositol + phosphate  (intracellular)
   Genes: CWO_01490

4. 1D-myo-Inositol 1-phosphate phosphohydrolase (MNXR3542_i), EC 3.1.3.25
   H2O + 1D-myo-inositol 1-phosphate(2-) <=> myo-inositol + phosphate  (intracellular)
   Genes: CWO_01490